eciSM966_batch (ecModels, model): Isomerization reactions
Organism: an organism that the file does not name
3 reactions.

1. Fructose 1-6-biphosphate conversions (beta-D-Fructose1,6-phosphate=>Fructose1,6-phosphate) (r_1114)
   beta-D-fructose 1,6-bisphosphate + 4 H+ → D-fructose 1,6-bisphosphate  (cytoplasm)

2. Fructose 6-phosphate conversions (beta-D-Fructose6-phosphate=>Fructose6-phosphate) (r_1115)
   beta-D-fructose 6-phosphate → D-fructose 6-phosphate  (cytoplasm)

3. Fructose conversions (beta-D-Fructose=>D-Fructose) (r_1116)
   beta-D-fructose → D-fructose  (cytoplasm)